Tryptophan metabolism in an organism that the file does not name
Subsystem of Published model iBsu1103, a genome-scale metabolic model of an organism that the file does not name. It holds 1 reaction and 1 gene.
The model file names no subsystems; reactions are grouped by the subsystem or pathway that their identifiers have in BiGG, VMH, KEGG or MetaCyc, so a group may be only a fragment of its pathway.

- H2O + Indole-3-acetamide => NH3 + Indoleacetate in the cytosol. Indole-3-acetamide amidohydrolase (EC 3.5.1.4), encoded by peg.1359.